Pathway: Nitrogen metabolism - Streptococcus agalactiae NGBS061
KEGG pathway sage00910
Organism: Streptococcus agalactiae NGBS061 (Prokaryotes > Bacteria > Bacilli > Streptococcus)
The steps and any description are KEGG's general ones. This genome's genes are matched to them by orthology.
Class: Metabolism > Energy metabolism

## Reactions
* Carbamoyl phosphate => Carbamate. ATP + Carbamate <=> ADP + Carbamoyl phosphate (R01395, EC 2.7.2.2). Catalysed by carbamate kinase: EN72_11115, EN72_11435.
* Ammonia => L-Glutamine. ATP + L-Glutamate + Ammonia <=> ADP + Orthophosphate + L-Glutamine (R00253, EC 6.3.1.2). Catalysed by glutamine synthetase: EN72_09565.
* L-Glutamate <=> Ammonia. L-Glutamate + NADP+ + H2O <=> 2-Oxoglutarate + Ammonia + NADPH + H+ (R00248, EC 1.4.1.4). Catalysed by glutamate dehydrogenase (NADP+): EN72_07435.
* CO2 => HCO3-. HCO3- + H+ <=> CO2 + H2O (R10092, EC 4.2.1.1). Catalysed by carbonic anhydrase: EN72_00830.
